One subsystem of AGORA2 Staphylococcus aureus M1256, a genome-scale metabolic model of Staphylococcus aureus M1256, version 2.01: 10 reactions and 10 genes.

- L-Glutamate 1-semialdehyde <=> 5-Amino-4-oxopentanoate in the cytosol. glutamate-1-semialdehyde aminotransferase (EC 5.4.3.8), encoded by WWG_RS11485 or WWG_RS10305.
- 2 5-Amino-4-oxopentanoate => 2 H2O + H+ + Porphobilinogen in the cytosol. Porphobilinogen Synthase (EC 4.2.1.24), encoded by WWG_RS11480.
- H2O + 4 Porphobilinogen => Hydroxymethylbilane + 4 Ammonium in the cytosol. Hydroxymethylbilane Synthase (EC 2.5.1.61, 4.3.1.8), encoded by WWG_RS11470.
- Hydroxymethylbilane => H2O + Uroporphyrinogen III in the cytosol. Uroporphyrinogen-Iii Synthase (EC 4.2.1.75), encoded by WWG_RS11475.
- 4 H+ + Uroporphyrinogen III => 4 CO2 + Coproporphyrinogen III in the cytosol. Uroporphyrinogen Decarboxylase (Uroporphyrinogen Iii) (EC 4.1.1.37), encoded by WWG_RS10605.
- Coproporphyrinogen III + 2 H+ + O2 => 2 CO2 + 2 H2O + Protoporphyrinogen IX in the cytosol. Coproporphyrinogen Oxidase (O2 Required) (EC 1.3.3.3), encoded by WWG_RS11855.
- 3 O2 + 2 Protoporphyrinogen IX => 6 H2O + 2 Protoporphyrin in the cytosol. protoporphyrin hydrolase (EC 1.3.3.4), encoded by WWG_RS10615.
- Fe2+ + Protoporphyrin => 2 H+ + Protoheme in the cytosol. Ferrochelatase, Cytosol, encoded by WWG_RS10610.
- Farnesyl diphosphate + H2O + Protoheme => Heme O + Diphosphate in the cytosol. Heme O synthase (EC 2.5.1.-), encoded by WWG_RS14215.
- UroporphyrinogenI + 4 H+ => 4 CO2 + Coproporphyrinogen I in the cytosol. uroporphyrinogen decarboxylase (uroporphyrinogen I) (EC 4.1.1.37), encoded by WWG_RS10605.

Subsystem: Heme synthesis